Enterobacter-Hormaechei (paromita98/RECONSTRUCTION-OF-GENOME-SCALE-METABOLIC-MODEL): N-acetylneuraminate and N-acetylmannosamine degradation II
Organism: Enterobacter hormaechei
6 reactions and 1 gene.

reaction | equation | compartment | EC | gene rule | PMID
N-acetyl-D-glucosamine 2-epimerase | N-Acetyl-D-glucosamine <=> N-Acetyl-D-mannosamine | cytosol | 5.1.3.8 | NZ_CP035385_1_4774170_4775408 | -
N-Acetylneuraminate pyruvate-lyase (N-acetyl-D-mannosamine-forming) | Neu5Ac <=> Pyruvate + N-Acetyl-D-mannosamine | cytosol | 4.1.3.3 | - | -
N-Acetylneuraminate pyruvate-lyase (N-acetyl-D-mannosamine-forming) | 5-acetamido-3,5-dideoxy-D-glycero-alpha-D-galacto-non-2-ulopyranosonate <=> Pyruvate + N-Acetyl-D-mannosamine | cytosol | 4.1.3.3 | - | -
N-Acetylneuraminate pyruvate-lyase (N-acetyl-D-mannosamine-forming) | 5-acetamido-3,5-dideoxy-D-glycero-beta-D-galacto-non-2-ulopyranosonate <=> Pyruvate + N-Acetyl-D-mannosamine | cytosol | 4.1.3.3 | - | -
N-acetyl-D-glucosamine 2-epimerase | N-Acetyl-beta-D-glucosamine <=> N-Acetyl-D-mannosamine | cytosol | 5.1.3.8 | NZ_CP035385_1_4774170_4775408 | -
N-Acyl-D-glucosamine 2-epimerase | N-Acyl-D-glucosamine <=> N-Acyl-D-mannosamine | cytosol | 5.1.3.8 | NZ_CP035385_1_4774170_4775408 | -